One subsystem of Listeria_monocytogenes_4a_L99 (opencobra/cobratoolbox), a genome-scale metabolic model of Listeria monocytogenes: 11 reactions and 13 genes.

1. 3-deoxy-D-arabino-heptulosonate 7-phosphate synthetase, EC 2.5.1.54
   H2O + Phosphoenolpyruvate + D-Erythrose 4-phosphate -> phosphate + 2-Dehydro-3-deoxy-D-arabino-heptonate 7-phosphate  (cytosol)
   Genes: 565047.3.peg.1683

2. 3-dehydroquinate synthase, EC 4.2.3.4
   2-Dehydro-3-deoxy-D-arabino-heptonate 7-phosphate -> phosphate + 3-Dehydroquinate  (cytosol)
   Genes: 565047.3.peg.2010

3. 3-dehydroquinate dehydratase, irreversible, EC 4.2.1.10
   3-Dehydroquinate -> H2O + 3-Dehydroshikimate  (cytosol)
   Genes: 565047.3.peg.508

4. shikimate dehydrogenase, EC 1.1.1.25, 1.1.1.282
   H+ + NADPH + 3-Dehydroshikimate <-> NADP+ + Shikimate  (cytosol)
   Genes: (565047.3.peg.507 or 565047.3.peg.2328) or 565047.3.peg.1567

5. shikimate kinase, EC 2.7.1.71
   ATP + Shikimate -> H+ + ADP + Shikimate 5-phosphate  (cytosol)
   Genes: 565047.3.peg.1826

6. 3-phosphoshikimate 1-carboxyvinyltransferase, EC 2.5.1.19
   Phosphoenolpyruvate + Shikimate 5-phosphate <-> phosphate + 5-O-(1-Carboxyvinyl)-3-phosphoshikimate  (cytosol)
   Genes: 565047.3.peg.2006

7. chorismate synthase, EC 4.2.3.5
   5-O-(1-Carboxyvinyl)-3-phosphoshikimate -> phosphate + chorismate  (cytosol)
   Genes: 565047.3.peg.2011

8. chorismate mutase, EC 5.4.99.5
   chorismate -> Prephenate  (cytosol)
   Genes: 565047.3.peg.2009

9. L-arogenate:2-oxoglutarate aminotransferase
   Oxaloacetate + L-Arogenate <-> L-aspartate(1-) + Prephenate  (cytosol)
   Genes: 565047.3.peg.2404 or 565047.3.peg.2008

10. prephenate dehydratase, EC 4.2.1.51, 4.2.1.91
   H+ + Prephenate -> H2O + CO2 + keto-phenylpyruvate  (cytosol)
   Genes: 565047.3.peg.1614

11. phenylalanine transaminase, EC 2.6.1.1, 2.6.1.5, 2.6.1.57
   2-Oxoglutarate + L-phenylalanine <-> L-glutamate(1-) + keto-phenylpyruvate  (cytosol)
   Genes: 565047.3.peg.2008 and (565047.3.peg.2404 or 565047.3.peg.2008)

Subsystem: Phenylalanine metabolism